Exchange and demand reactions in Campylobacter jejuni subsp. jejuni str. RM3420
Subsystem of 1340842.3 (emmamglass/PATHGENN), a genome-scale metabolic model of Campylobacter jejuni subsp. jejuni str. RM3420. It holds 50 reactions.

Boundary reactions, extracellular, both ways: Tetrathionate; L-Methionine; L-Histidine; Cl-; Na+; L-Leucine; K+; Mn2+; Thiamin; Citrulline; L-Tyrosine; Ca2+; Pyridoxol; L-Proline; L-Tryptophan; Folate; Adenosine; Oxalate; Co2+; PAN; Riboflavin; L-Cysteine; D-Fructose; Nicotinamide; L-Phenylalanine; BIOT; L-Valine; Mg; L-Alanine; Fe2+; Phosphate; Oxaloacetate; Citrate; H+; D-mannose-6-phosphate; H2O; Sulfite; methymenaquinol 7; L-Arginine; L-Asparagine; L-Aspartate; L-Glutamine; L-Glutamate; Glycine; L-Isoleucine; L-Lysine; L-Serine; L-Threonine; D-Glucose.
Boundary reactions, cytosol, leaves the system: Biomass.